Amino Acid Metabolism in Bradyrhizobium japonicum
Subsystem of Bradyrhizobium japonicum_GCF_001887695.1 (jmcamza/biotech-strains-gems), a genome-scale metabolic model of Bradyrhizobium japonicum. It holds 8 reactions and 6 genes.
The model file names no subsystems; reactions are grouped by the subsystem or pathway that their identifiers have in BiGG, VMH, KEGG or MetaCyc, so a group may be only a fragment of its pathway.

reaction | equation | compartment | EC | gene rule | PMID
ALAD_L: L-alanine dehydrogenase | L-Alanine + H2O + NAD+ -> H+ + NADH + Ammonium + Pyruvate | cytosol | 1.4.1.1 | ald or WP_071917273.1 | -
CITMS: Citramalate synthase | Acetyl-CoA + H2O + Pyruvate -> CoA + H+ + Citramalate | cytosol | - | WP_071915132.1 | -
CITCIa: Citramalate dehydratase | Citramalate <-> H2O + Citraconate | cytosol | - | - | -
CITCIb: 3-methylmalate hydratase | H2O + Citraconate <-> D-erythro-3-Methylmalate | cytosol | 4.2.1.35 | - | -
3MMD: 3-methylmalate dehydrogenase | NAD+ + D-erythro-3-Methylmalate -> H+ + NADH + 2-methyl-3-oxosuccinate | cytosol | 1.1.1 | leuB | -
MOSDC: 2-methyl-3-oxosuccinate decarboxylation | H+ + 2-methyl-3-oxosuccinate -> 2-Oxobutanoate + CO2 | cytosol | 4.1.1.3 | none (spontaneous) | -
PLPS: Pyridoxal-5-phosphate synthase | Glyceraldehyde 3-phosphate + L-Glutamine + Alpha-D-Ribose 5-phosphate -> L-Glutamate + H+ + 3 H2O + Phosphate + Pyridoxal 5'-phosphate | cytosol | - | - | -
ORNTAC: Ornithine transacetylase | N2-Acetyl-L-ornithine + L-Glutamate <-> N-Acetyl-L-glutamate + Ornithine | cytosol | 2.3.1.35 | WP_071908484.1 or WP_071915689.1 | -